L-arginine biosynthesis III (via N-acetyl-L-citrulline) in Hyphomicrobium nitrativorans
Subsystem of Hyphomicrobium-nitrativorans (paromita98/RECONSTRUCTION-OF-GENOME-SCALE-METABOLIC-MODEL), a genome-scale metabolic model of Hyphomicrobium nitrativorans. It holds 11 reactions and 8 genes.

- H2O + 2 ATP + L-Glutamine + H2CO3 → 2 H+ + 2 ADP + Phosphate + L-Glutamate + Carbamoylphosphate in the cytosol. hydrogen-carbonate:L-glutamine amido-ligase (ADP-forming, carbamate-phosphorylating) (EC 6.3.5.5, 2.7.2.9), encoded by NC_022997_1_2199695_2200861 and NC_022997_1_2202576_2205911.
- L-Glutamate + Acetyl-CoA → H+ + CoA + N-Acetyl-L-glutamate in the cytosol. Acetyl-CoA:L-glutamate N-acetyltransferase (EC 2.3.1.1), encoded by NC_022997_1_1139887_1141119.
- ATP + N-Acetyl-L-glutamate ⇌ ADP + n-acetylglutamyl-phosphate in the cytosol. ATP:N-acetyl-L-glutamate 5-phosphotransferase (EC 2.7.2.8), encoded by NC_022997_1_583445_584290.
- Phosphate + NADP + 2-Acetamido-5-oxopentanoate ⇌ H+ + NADPH + n-acetylglutamyl-phosphate in the cytosol. N-acetyl-L-glutamate-5-semialdehyde:NADP+ 5-oxidoreductase (phosphrylating) (EC 1.2.1.38), encoded by NC_022997_1_3057755_3058678.
- 2-Oxoglutarate + N-Acetylornithine ⇌ L-Glutamate + 2-Acetamido-5-oxopentanoate in the cytosol. N2-Acetyl-L-ornithine:2-oxoglutarate aminotransferase (EC 2.6.1.11, 2.6.1.69), encoded by NC_022997_1_171213_170038.
- Carbamoylphosphate + N-Acetylornithine → H+ + Phosphate + N-Acetyl-L-citrulline in the cytosol. carbamoyl-phosphate:N2-acetyl-L-ornithine carbamoyltransferase (EC 2.1.3.9), no gene assigned.
- H2O + N-Acetyl-L-citrulline ⇌ Acetate + Citrulline in the cytosol. N-acetyl-L-citrulline amidohydrolase (EC 3.5.1.16), no gene assigned.
- H2O + N-Acetylornithine ⇌ Acetate + Ornithine in the cytosol. N2-Acetyl-L-ornithine amidohydrolase (EC 3.5.1.16), no gene assigned.
- ATP + L-Aspartate + Citrulline → 2 H+ + AMP + PPi + L-Argininosuccinate in the cytosol. L-Citrulline:L-aspartate ligase (AMP-forming) (EC 6.3.4.5), encoded by NC_022997_1_233030_234202.
- L-Argininosuccinate ⇌ Fumarate + L-Arginine in the cytosol. 2-(Nomega-L-arginino)succinate arginine-lyase (fumarate-forming) (EC 4.3.2.1), encoded by NC_022997_1_471721_473121.
- NH3 + 2 ATP + H2CO3 → 2 H+ + 2 ADP + Phosphate + Carbamoylphosphate in the cytosol. rxn07456 (EC 6.3.5.5, 2.7.2.9), encoded by NC_022997_1_2199695_2200861 and NC_022997_1_2202576_2205911.

Genes: NC_022997_1_1139887_1141119, NC_022997_1_2199695_2200861, NC_022997_1_2202576_2205911, NC_022997_1_471721_473121, NC_022997_1_233030_234202, NC_022997_1_171213_170038, NC_022997_1_583445_584290, NC_022997_1_3057755_3058678